One subsystem of AGORA2 Lachnoclostridium sp YL32, a genome-scale metabolic model of Lachnoclostridium sp YL32, version 2.01: 8 reactions and 11 genes.
Reactions are grouped by the subsystem they have in other AGORA2 strains.

reaction | equation | compartment | EC | gene rule | PMID
Formate Dehydrogenase | Formate + NAD+ -> CO2 + NADH | cytoplasm | 1.2.1.2 | A4V08_RS06400 or A4V08_RS24605 | -
Glycolate dehydrogenase (NAD) | glyoxylate + H+ + NADH -> glycolate + NAD+ | cytoplasm | 1.1.1.26 | A4V08_RS26790 and A4V08_RS26790 | -
Glycolate Dehydrogenase (NADP) | glyoxylate + H+ + NADPH -> glycolate + NADP+ | cytoplasm | 1.1.1.79 | A4V08_RS26790 and A4V08_RS26790 | -
lacaldehyde reductase (S-propane-1,2-diol forming) | H+ + (S)-lactaldehyde + NADH <-> (S)-propane-1,2-diol + NAD+ | cytoplasm | 1.1.1.77 | A4V08_RS09865 | -
Phosphoglycolate Phosphatase | 2-phosphonatoglycolate(3-) + H2O -> glycolate + phosphate | cytoplasm | 3.1.3.18 | A4V08_RS07845 or A4V08_RS06075 | -
L(+)-tartrate dehydratase | L-tartrate -> H2O + Oxaloacetate | cytoplasm | 4.2.1.32 | A4V08_RS18095 or A4V08_RS18100 | -
tartronate semialdehyde reductase irreversible | 2-Hydroxy-3-oxopropanoate + H+ + NADH -> D-glycerate + NAD+ | cytoplasm | - | A4V08_RS13950 or A4V08_RS20790 or A4V08_RS01590 | -
tartronate semialdehyde reductase, NADP | 2-Hydroxy-3-oxopropanoate + H+ + NADPH <-> D-glycerate + NADP+ | cytoplasm | 1.1.1.60 | A4V08_RS01590 or A4V08_RS20790 or A4V08_RS13950 | -

Genes: A4V08_RS06400, A4V08_RS24605, A4V08_RS26790, A4V08_RS09865, A4V08_RS07845, A4V08_RS06075, A4V08_RS18095, A4V08_RS18100, A4V08_RS13950, A4V08_RS20790, A4V08_RS01590

Subsystem: Glyoxylate and dicarboxylate metabolism